AGORA2 Streptococcus agalactiae FSL S3 003: Lysine metabolism
Organism: Streptococcus agalactiae FSL S3 003
5 reactions and 4 genes.

reaction | equation | compartment | EC | gene rule | PMID
Lysine biosynthesis AAA pathway 2/AcetylCoA to Lysine | N2-Acetyl-L-aminoadipyl-delta-phosphate + NADPH -> N2-Acetyl-L-aminoadipate semialdehyde + NADP+ + phosphate | cytosol | - | SAG0048_RS120265 or WP_000542446.1 | -
N2-(D-1-carboxylethyl)-L-lysine:NADP+ oxidoreductase (L-lysine-forming) | H2O + Lysopine + NADP+ <-> H+ + L-lysine + NADPH + Pyruvate | cytosol | - | SAG0048_RS120805 or WP_001865901.1 | -
dihydrodipicolinate synthase | L-Aspartate 4-semialdehyde + Pyruvate -> 2,3-Dihydrodipicolinate + 2 H2O + H+ | cytosol | 4.3.3.7 | - | -
dihydrodipicolinate reductase (NADPH) | 2,3-Dihydrodipicolinate + H+ + NADPH -> NADP+ + 2,3,4,5-Tetrahydrodipicolinate | cytosol | 1.3.1.26 | - | -
2,3,4,5-Tetrahydrodipicolinate conversion to L-2-Amino-6-oxopimelate (spontaneous) | H2O + H+ + 2,3,4,5-Tetrahydrodipicolinate -> L-2-Amino-6-oxopimelate | cytosol | - | - | -